Arf-GAP with coiled-coil, ANK repeat and PH domain-containing protein 2 (gene ACAP2, UniProt Q15057, HMDBP10976, locus 3q29); also called Centaurin-beta-2, Cnt-b2 (part 10 of 11)

Organism: Homo sapiens

Associated metabolites
PA(5-iso PGF2VI/18:4(6Z,9Z,12Z,15Z)); PA(5-iso PGF2VI/19:0); PA(5-iso PGF2VI/19:2(10Z,13Z)); PA(5-iso PGF2VI/20:0); PA(5-iso PGF2VI/20:1(11Z)); PA(5-iso PGF2VI/20:2(11Z,14Z)); PA(5-iso PGF2VI/20:3(5Z,8Z,11Z)); PA(5-iso PGF2VI/20:3(8Z,11Z,14Z)); PA(5-iso PGF2VI/20:4(5Z,8Z,11Z,14Z)); PA(5-iso PGF2VI/20:4(8Z,11Z,14Z,17Z)); PA(5-iso PGF2VI/20:5(5Z,8Z,11Z,14Z,17Z)); PA(5-iso PGF2VI/21:0); PA(5-iso PGF2VI/22:0); PA(5-iso PGF2VI/22:1(13Z)); PA(5-iso PGF2VI/22:2(13Z,16Z)); PA(5-iso PGF2VI/22:4(7Z,10Z,13Z,16Z)); PA(5-iso PGF2VI/22:5(4Z,7Z,10Z,13Z,16Z)); PA(5-iso PGF2VI/22:5(7Z,10Z,13Z,16Z,19Z)); PA(5-iso PGF2VI/22:6(4Z,7Z,10Z,13Z,16Z,19Z)); PA(5-iso PGF2VI/24:0); PA(5-iso PGF2VI/24:1(15Z)); PA(5-iso PGF2VI/2:0); PA(5-iso PGF2VI/8:0); PA(5-iso PGF2VI/a-13:0); PA(5-iso PGF2VI/a-15:0); PA(5-iso PGF2VI/a-17:0); PA(5-iso PGF2VI/a-21:0); PA(5-iso PGF2VI/a-25:0); PA(5-iso PGF2VI/i-12:0); PA(5-iso PGF2VI/i-13:0); PA(5-iso PGF2VI/i-14:0); PA(5-iso PGF2VI/i-15:0); PA(5-iso PGF2VI/i-16:0); PA(5-iso PGF2VI/i-17:0); PA(5-iso PGF2VI/i-18:0); PA(5-iso PGF2VI/i-19:0); PA(5-iso PGF2VI/i-20:0); PA(5-iso PGF2VI/i-21:0); PA(5-iso PGF2VI/i-22:0); PA(5-iso PGF2VI/i-24:0); PA(5-iso PGF2VI/P-16:0); PA(6 keto-PGF1alpha/10:0); PA(6 keto-PGF1alpha/12:0); PA(6 keto-PGF1alpha/13:0); PA(6 keto-PGF1alpha/14:0); PA(6 keto-PGF1alpha/14:1(9Z)); PA(6 keto-PGF1alpha/15:0); PA(6 keto-PGF1alpha/16:0); PA(6 keto-PGF1alpha/16:1(9Z)); PA(6 keto-PGF1alpha/17:0); PA(6 keto-PGF1alpha/18:0); PA(6 keto-PGF1alpha/18:1(11Z)); PA(6 keto-PGF1alpha/18:1(9Z)); PA(6 keto-PGF1alpha/18:2(9Z,11Z)); PA(6 keto-PGF1alpha/18:2(9Z,12Z)); PA(6 keto-PGF1alpha/18:3(6Z,9Z,12Z)); PA(6 keto-PGF1alpha/18:3(9Z,12Z,15Z)); PA(6 keto-PGF1alpha/18:4(6Z,9Z,12Z,15Z)); PA(6 keto-PGF1alpha/19:0); PA(6 keto-PGF1alpha/19:2(10Z,13Z)); PA(6 keto-PGF1alpha/20:0); PA(6 keto-PGF1alpha/20:1(11Z)); PA(6 keto-PGF1alpha/20:2(11Z,14Z)); PA(6 keto-PGF1alpha/20:3(5Z,8Z,11Z)); PA(6 keto-PGF1alpha/20:3(8Z,11Z,14Z)); PA(6 keto-PGF1alpha/20:4(5Z,8Z,11Z,14Z)); PA(6 keto-PGF1alpha/20:4(8Z,11Z,14Z,17Z)); PA(6 keto-PGF1alpha/20:5(5Z,8Z,11Z,14Z,17Z)); PA(6 keto-PGF1alpha/21:0); PA(6 keto-PGF1alpha/22:0); PA(6 keto-PGF1alpha/22:1(13Z)); PA(6 keto-PGF1alpha/22:2(13Z,16Z)); PA(6 keto-PGF1alpha/22:4(7Z,10Z,13Z,16Z)); PA(6 keto-PGF1alpha/22:5(4Z,7Z,10Z,13Z,16Z)); PA(6 keto-PGF1alpha/22:5(7Z,10Z,13Z,16Z,19Z)); PA(6 keto-PGF1alpha/22:6(4Z,7Z,10Z,13Z,16Z,19Z)); PA(6 keto-PGF1alpha/24:0); PA(6 keto-PGF1alpha/24:1(15Z)); PA(6 keto-PGF1alpha/2:0); PA(6 keto-PGF1alpha/8:0); PA(6 keto-PGF1alpha/a-13:0); PA(6 keto-PGF1alpha/a-15:0); PA(6 keto-PGF1alpha/a-17:0); PA(6 keto-PGF1alpha/a-21:0); PA(6 keto-PGF1alpha/a-25:0); PA(6 keto-PGF1alpha/i-12:0); PA(6 keto-PGF1alpha/i-13:0); PA(6 keto-PGF1alpha/i-14:0); PA(6 keto-PGF1alpha/i-15:0); PA(6 keto-PGF1alpha/i-16:0); PA(6 keto-PGF1alpha/i-17:0); PA(6 keto-PGF1alpha/i-18:0); PA(6 keto-PGF1alpha/i-19:0); PA(6 keto-PGF1alpha/i-20:0); PA(6 keto-PGF1alpha/i-21:0); PA(6 keto-PGF1alpha/i-22:0); PA(6 keto-PGF1alpha/i-24:0); PA(6 keto-PGF1alpha/P-16:0); PA(8:0/10:0); PA(8:0/12:0); PA(8:0/13:0); PA(8:0/14:0); PA(8:0/15:0); PA(8:0/16:0); PA(8:0/17:0); PA(8:0/18:0); PA(8:0/18:1(12Z)-2OH(9,10)); PA(8:0/18:1(12Z)-O(9S,10R)); PA(8:0/18:1(9Z)-O(12,13)); PA(8:0/18:2(10E,12Z)+=O(9)); PA(8:0/18:2(9Z,11E)+=O(13)); PA(8:0/18:3(10,12,15)-OH(9)); PA(8:0/18:3(9,11,15)-OH(13)); PA(8:0/19:0); PA(8:0/20:0); PA(8:0/20:3(5Z,11Z,14Z)-O(8,9)); PA(8:0/20:3(5Z,8Z,11Z)-O(14R,15S)); PA(8:0/20:3(5Z,8Z,14Z)-O(11S,12R)); PA(8:0/20:3(6,8,11)-OH(5)); PA(8:0/20:3(8Z,11Z,14Z)-2OH(5,6)); PA(8:0/20:3(8Z,11Z,14Z)-O(5,6)); PA(8:0/20:4(5E,8Z,12Z,14Z)-OH(11R)); PA(8:0/20:4(5Z,7E,11Z,14Z)-OH(9)); PA(8:0/20:4(5Z,8Z,10E,14Z)-OH(12S)); PA(8:0/20:4(5Z,8Z,11Z,13E)+=O(15)); PA(8:0/20:4(5Z,8Z,11Z,13E)-OH(15S)); PA(8:0/20:4(5Z,8Z,11Z,14Z)-OH(16R)); PA(8:0/20:4(5Z,8Z,11Z,14Z)-OH(17)); PA(8:0/20:4(5Z,8Z,11Z,14Z)-OH(18R)); PA(8:0/20:4(5Z,8Z,11Z,14Z)-OH(19S)); PA(8:0/20:4(5Z,8Z,11Z,14Z)-OH(20)); PA(8:0/20:4(6E,8Z,11Z,13E)-2OH(5S,15S)); PA(8:0/20:4(6E,8Z,11Z,14Z)+=O(5)); PA(8:0/20:4(6E,8Z,11Z,14Z)-OH(5S)); PA(8:0/20:4(6Z,8E,10E,14Z)-2OH(5S,12R)); PA(8:0/20:4(7E,9E,11Z,13E)-3OH(5S,6R,15S)); PA(8:0/20:4(8Z,11Z,14Z,17Z)-2OH(5S,6R)); PA(8:0/20:5(5Z,8Z,10E,14Z,17Z)-OH(12)); PA(8:0/20:5(5Z,8Z,11Z,14Z,16E)-OH(18)); PA(8:0/20:5(5Z,8Z,11Z,14Z,16E)-OH(18R)); PA(8:0/20:5(6E,8Z,11Z,14Z,17Z)-OH(5)); PA(8:0/20:5(7Z,9Z,11E,13E,17Z)-3OH(5,6,15)); PA(8:0/21:0); PA(8:0/22:0); PA(8:0/22:5(4Z,7Z,10Z,13Z,19Z)-O(16,17)); PA(8:0/22:6(4Z,7Z,10Z,12E,16Z,19Z)-OH(14)); PA(8:0/22:6(4Z,7Z,10Z,13E,15E,19Z)-OH(17)); PA(8:0/22:6(4Z,7Z,11E,13Z,15E,19Z)-2OH(10S,17)); PA(8:0/22:6(4Z,8Z,10Z,13Z,16Z,19Z)-OH(7)); PA(8:0/22:6(5Z,7Z,10Z,13Z,16Z,19Z)-OH(4)); PA(8:0/22:6(5Z,8E,10Z,13Z,15E,19Z)-2OH(7S, 17S)); PA(8:0/5-iso PGF2VI); PA(8:0/6 keto-PGF1alpha); PA(8:0/8:0); PA(8:0/a-13:0); PA(8:0/a-15:0); PA(8:0/a-17:0); PA(8:0/a-21:0); PA(8:0/a-25:0); PA(8:0/i-12:0); PA(8:0/i-13:0); PA(8:0/i-14:0); PA(8:0/i-15:0); PA(8:0/i-16:0); PA(8:0/i-17:0); PA(8:0/i-18:0); PA(8:0/i-19:0); PA(8:0/i-20:0); PA(8:0/i-21:0); PA(8:0/i-22:0); PA(8:0/i-24:0); PA(8:0/LTE4); PA(8:0/PGD1); PA(8:0/PGD2); PA(8:0/PGE1); PA(8:0/PGE2); PA(8:0/PGF1alpha); PA(8:0/PGF2alpha); PA(8:0/PGJ2); PA(8:0/TXB2); PA(a-13:0/18:1(12Z)-2OH(9,10)); PA(a-13:0/18:1(12Z)-O(9S,10R)); PA(a-13:0/18:1(9Z)-O(12,13)); PA(a-13:0/18:2(10E,12Z)+=O(9)); PA(a-13:0/18:2(9Z,11E)+=O(13)); PA(a-13:0/18:2(9Z,11Z)); PA(a-13:0/18:3(10,12,15)-OH(9)); PA(a-13:0/18:3(9,11,15)-OH(13)); PA(a-13:0/20:3(5Z,11Z,14Z)-O(8,9)); PA(a-13:0/20:3(5Z,8Z,11Z)-O(14R,15S)); PA(a-13:0/20:3(5Z,8Z,14Z)-O(11S,12R)); PA(a-13:0/20:3(6,8,11)-OH(5)); PA(a-13:0/20:3(8Z,11Z,14Z)-2OH(5,6)); PA(a-13:0/20:3(8Z,11Z,14Z)-O(5,6)); PA(a-13:0/20:4(5E,8Z,12Z,14Z)-OH(11R)); PA(a-13:0/20:4(5Z,7E,11Z,14Z)-OH(9)); PA(a-13:0/20:4(5Z,8Z,10E,14Z)-OH(12S)); PA(a-13:0/20:4(5Z,8Z,11Z,13E)+=O(15)); PA(a-13:0/20:4(5Z,8Z,11Z,13E)-OH(15S)); PA(a-13:0/20:4(5Z,8Z,11Z,14Z)-OH(16R)); PA(a-13:0/20:4(5Z,8Z,11Z,14Z)-OH(17)); PA(a-13:0/20:4(5Z,8Z,11Z,14Z)-OH(18R)); PA(a-13:0/20:4(5Z,8Z,11Z,14Z)-OH(19S)); PA(a-13:0/20:4(5Z,8Z,11Z,14Z)-OH(20)); PA(a-13:0/20:4(6E,8Z,11Z,13E)-2OH(5S,15S)); PA(a-13:0/20:4(6E,8Z,11Z,14Z)+=O(5)); PA(a-13:0/20:4(6E,8Z,11Z,14Z)-OH(5S)); PA(a-13:0/20:4(6Z,8E,10E,14Z)-2OH(5S,12R)); PA(a-13:0/20:4(7E,9E,11Z,13E)-3OH(5S,6R,15S)); PA(a-13:0/20:4(8Z,11Z,14Z,17Z)-2OH(5S,6R)); PA(a-13:0/20:5(5Z,8Z,10E,14Z,17Z)-OH(12)); PA(a-13:0/20:5(5Z,8Z,11Z,14Z,16E)-OH(18)); PA(a-13:0/20:5(5Z,8Z,11Z,14Z,16E)-OH(18R)); PA(a-13:0/20:5(6E,8Z,11Z,14Z,17Z)-OH(5)); PA(a-13:0/20:5(7Z,9Z,11E,13E,17Z)-3OH(5,6,15)); PA(a-13:0/22:5(4Z,7Z,10Z,13Z,19Z)-O(16,17)); PA(a-13:0/22:6(4Z,7Z,10Z,12E,16Z,19Z)-OH(14)); PA(a-13:0/22:6(4Z,7Z,10Z,13E,15E,19Z)-OH(17)); PA(a-13:0/22:6(4Z,7Z,11E,13Z,15E,19Z)-2OH(10S,17)); PA(a-13:0/22:6(4Z,8Z,10Z,13Z,16Z,19Z)-OH(7)); PA(a-13:0/22:6(5Z,7Z,10Z,13Z,16Z,19Z)-OH(4)); PA(a-13:0/22:6(5Z,8E,10Z,13Z,15E,19Z)-2OH(7S, 17S)); PA(a-13:0/5-iso PGF2VI); PA(a-13:0/6 keto-PGF1alpha); PA(a-13:0/a-13:0); PA(a-13:0/a-15:0); PA(a-13:0/a-17:0); PA(a-13:0/a-21:0); PA(a-13:0/a-25:0); PA(a-13:0/i-12:0); PA(a-13:0/i-13:0); PA(a-13:0/i-14:0); PA(a-13:0/i-15:0); PA(a-13:0/i-16:0); PA(a-13:0/i-17:0); PA(a-13:0/i-18:0); PA(a-13:0/i-19:0); PA(a-13:0/i-20:0); PA(a-13:0/i-21:0); PA(a-13:0/i-22:0); PA(a-13:0/i-24:0); PA(a-13:0/LTE4); PA(a-13:0/PGD1); PA(a-13:0/PGD2); PA(a-13:0/PGE1); PA(a-13:0/PGE2); PA(a-13:0/PGF1alpha); PA(a-13:0/PGF2alpha); PA(a-13:0/PGJ2); PA(a-13:0/TXB2); PA(a-15:0/18:1(12Z)-2OH(9,10)); PA(a-15:0/18:1(12Z)-O(9S,10R)); PA(a-15:0/18:1(9Z)-O(12,13)); PA(a-15:0/18:2(10E,12Z)+=O(9)); PA(a-15:0/18:2(9Z,11E)+=O(13)); PA(a-15:0/18:3(10,12,15)-OH(9)); PA(a-15:0/18:3(9,11,15)-OH(13)); PA(a-15:0/20:3(5Z,11Z,14Z)-O(8,9)); PA(a-15:0/20:3(5Z,8Z,11Z)-O(14R,15S)); PA(a-15:0/20:3(5Z,8Z,14Z)-O(11S,12R)); PA(a-15:0/20:3(6,8,11)-OH(5)); PA(a-15:0/20:3(8Z,11Z,14Z)-2OH(5,6)); PA(a-15:0/20:3(8Z,11Z,14Z)-O(5,6)); PA(a-15:0/20:4(5E,8Z,12Z,14Z)-OH(11R)); PA(a-15:0/20:4(5Z,7E,11Z,14Z)-OH(9)); PA(a-15:0/20:4(5Z,8Z,10E,14Z)-OH(12S)); PA(a-15:0/20:4(5Z,8Z,11Z,13E)+=O(15)); PA(a-15:0/20:4(5Z,8Z,11Z,13E)-OH(15S)); PA(a-15:0/20:4(5Z,8Z,11Z,14Z)-OH(16R)); PA(a-15:0/20:4(5Z,8Z,11Z,14Z)-OH(17)); PA(a-15:0/20:4(5Z,8Z,11Z,14Z)-OH(18R)); PA(a-15:0/20:4(5Z,8Z,11Z,14Z)-OH(19S)); PA(a-15:0/20:4(5Z,8Z,11Z,14Z)-OH(20)); PA(a-15:0/20:4(6E,8Z,11Z,13E)-2OH(5S,15S)); PA(a-15:0/20:4(6E,8Z,11Z,14Z)+=O(5)); PA(a-15:0/20:4(6E,8Z,11Z,14Z)-OH(5S)); PA(a-15:0/20:4(6Z,8E,10E,14Z)-2OH(5S,12R)); PA(a-15:0/20:4(7E,9E,11Z,13E)-3OH(5S,6R,15S)); PA(a-15:0/20:4(8Z,11Z,14Z,17Z)-2OH(5S,6R)); PA(a-15:0/20:5(5Z,8Z,10E,14Z,17Z)-OH(12)); PA(a-15:0/20:5(5Z,8Z,11Z,14Z,16E)-OH(18)); PA(a-15:0/20:5(5Z,8Z,11Z,14Z,16E)-OH(18R)); PA(a-15:0/20:5(6E,8Z,11Z,14Z,17Z)-OH(5)); PA(a-15:0/20:5(7Z,9Z,11E,13E,17Z)-3OH(5,6,15)); PA(a-15:0/22:5(4Z,7Z,10Z,13Z,19Z)-O(16,17)); PA(a-15:0/22:6(4Z,7Z,10Z,12E,16Z,19Z)-OH(14)); PA(a-15:0/22:6(4Z,7Z,10Z,13E,15E,19Z)-OH(17)); PA(a-15:0/22:6(4Z,7Z,11E,13Z,15E,19Z)-2OH(10S,17)); PA(a-15:0/22:6(4Z,8Z,10Z,13Z,16Z,19Z)-OH(7)); PA(a-15:0/22:6(5Z,7Z,10Z,13Z,16Z,19Z)-OH(4)); PA(a-15:0/22:6(5Z,8E,10Z,13Z,15E,19Z)-2OH(7S, 17S)); PA(a-15:0/5-iso PGF2VI); PA(a-15:0/6 keto-PGF1alpha); PA(a-15:0/LTE4); PA(a-15:0/PGD1); PA(a-15:0/PGD2); PA(a-15:0/PGE1); PA(a-15:0/PGE2); PA(a-15:0/PGF1alpha); PA(a-15:0/PGF2alpha); PA(a-15:0/PGJ2); PA(a-15:0/TXB2); PA(a-17:0/18:1(12Z)-2OH(9,10)); PA(a-17:0/18:1(12Z)-O(9S,10R)); PA(a-17:0/18:1(9Z)-O(12,13)); PA(a-17:0/18:2(10E,12Z)+=O(9)); PA(a-17:0/18:2(9Z,11E)+=O(13)); PA(a-17:0/18:3(10,12,15)-OH(9)); PA(a-17:0/18:3(9,11,15)-OH(13)); PA(a-17:0/20:3(5Z,11Z,14Z)-O(8,9)); PA(a-17:0/20:3(5Z,8Z,11Z)-O(14R,15S)); PA(a-17:0/20:3(5Z,8Z,14Z)-O(11S,12R)); PA(a-17:0/20:3(6,8,11)-OH(5)); PA(a-17:0/20:3(8Z,11Z,14Z)-2OH(5,6)); PA(a-17:0/20:3(8Z,11Z,14Z)-O(5,6)); PA(a-17:0/20:4(5E,8Z,12Z,14Z)-OH(11R)); PA(a-17:0/20:4(5Z,7E,11Z,14Z)-OH(9)); PA(a-17:0/20:4(5Z,8Z,10E,14Z)-OH(12S)); PA(a-17:0/20:4(5Z,8Z,11Z,13E)+=O(15)); PA(a-17:0/20:4(5Z,8Z,11Z,13E)-OH(15S)); PA(a-17:0/20:4(5Z,8Z,11Z,14Z)-OH(16R)); PA(a-17:0/20:4(5Z,8Z,11Z,14Z)-OH(17)); PA(a-17:0/20:4(5Z,8Z,11Z,14Z)-OH(18R)); PA(a-17:0/20:4(5Z,8Z,11Z,14Z)-OH(19S)); PA(a-17:0/20:4(5Z,8Z,11Z,14Z)-OH(20)); PA(a-17:0/20:4(6E,8Z,11Z,13E)-2OH(5S,15S)); PA(a-17:0/20:4(6E,8Z,11Z,14Z)+=O(5)); PA(a-17:0/20:4(6E,8Z,11Z,14Z)-OH(5S)); PA(a-17:0/20:4(6Z,8E,10E,14Z)-2OH(5S,12R)); PA(a-17:0/20:4(7E,9E,11Z,13E)-3OH(5S,6R,15S)); PA(a-17:0/20:4(8Z,11Z,14Z,17Z)-2OH(5S,6R)); PA(a-17:0/20:5(5Z,8Z,10E,14Z,17Z)-OH(12)); PA(a-17:0/20:5(5Z,8Z,11Z,14Z,16E)-OH(18)); PA(a-17:0/20:5(5Z,8Z,11Z,14Z,16E)-OH(18R)); PA(a-17:0/20:5(6E,8Z,11Z,14Z,17Z)-OH(5)); PA(a-17:0/20:5(7Z,9Z,11E,13E,17Z)-3OH(5,6,15)); PA(a-17:0/22:5(4Z,7Z,10Z,13Z,19Z)-O(16,17)); PA(a-17:0/22:6(4Z,7Z,10Z,12E,16Z,19Z)-OH(14)); PA(a-17:0/22:6(4Z,7Z,10Z,13E,15E,19Z)-OH(17)); PA(a-17:0/22:6(4Z,7Z,11E,13Z,15E,19Z)-2OH(10S,17)); PA(a-17:0/22:6(4Z,8Z,10Z,13Z,16Z,19Z)-OH(7)); PA(a-17:0/22:6(5Z,7Z,10Z,13Z,16Z,19Z)-OH(4)); PA(a-17:0/22:6(5Z,8E,10Z,13Z,15E,19Z)-2OH(7S, 17S)); PA(a-17:0/5-iso PGF2VI); PA(a-17:0/6 keto-PGF1alpha); PA(a-17:0/LTE4); PA(a-17:0/PGD1); PA(a-17:0/PGD2); PA(a-17:0/PGE1); PA(a-17:0/PGE2); PA(a-17:0/PGF1alpha); PA(a-17:0/PGF2alpha); PA(a-17:0/PGJ2); PA(a-17:0/TXB2); PA(a-21:0/10:0); PA(a-21:0/12:0); PA(a-21:0/13:0); PA(a-21:0/14:0); PA(a-21:0/15:0); PA(a-21:0/16:0); PA(a-21:0/17:0); PA(a-21:0/18:0); PA(a-21:0/18:1(12Z)-2OH(9,10)); PA(a-21:0/18:1(12Z)-O(9S,10R)); PA(a-21:0/18:1(9Z)-O(12,13)); PA(a-21:0/18:2(10E,12Z)+=O(9)); PA(a-21:0/18:2(9Z,11E)+=O(13)); PA(a-21:0/18:3(10,12,15)-OH(9)); PA(a-21:0/18:3(9,11,15)-OH(13)); PA(a-21:0/19:0); PA(a-21:0/20:0); PA(a-21:0/20:3(5Z,11Z,14Z)-O(8,9)); PA(a-21:0/20:3(5Z,8Z,11Z)-O(14R,15S)); PA(a-21:0/20:3(5Z,8Z,14Z)-O(11S,12R)); PA(a-21:0/20:3(6,8,11)-OH(5)); PA(a-21:0/20:3(8Z,11Z,14Z)-2OH(5,6)); PA(a-21:0/20:3(8Z,11Z,14Z)-O(5,6)); PA(a-21:0/20:4(5E,8Z,12Z,14Z)-OH(11R)); PA(a-21:0/20:4(5Z,7E,11Z,14Z)-OH(9)); PA(a-21:0/20:4(5Z,8Z,10E,14Z)-OH(12S)); PA(a-21:0/20:4(5Z,8Z,11Z,13E)+=O(15)); PA(a-21:0/20:4(5Z,8Z,11Z,13E)-OH(15S)); PA(a-21:0/20:4(5Z,8Z,11Z,14Z)-OH(16R)); PA(a-21:0/20:4(5Z,8Z,11Z,14Z)-OH(17)); PA(a-21:0/20:4(5Z,8Z,11Z,14Z)-OH(18R)); PA(a-21:0/20:4(5Z,8Z,11Z,14Z)-OH(19S)); PA(a-21:0/20:4(5Z,8Z,11Z,14Z)-OH(20)); PA(a-21:0/20:4(6E,8Z,11Z,13E)-2OH(5S,15S)); PA(a-21:0/20:4(6E,8Z,11Z,14Z)+=O(5)); PA(a-21:0/20:4(6E,8Z,11Z,14Z)-OH(5S)); PA(a-21:0/20:4(6Z,8E,10E,14Z)-2OH(5S,12R)); PA(a-21:0/20:4(7E,9E,11Z,13E)-3OH(5S,6R,15S)); PA(a-21:0/20:4(8Z,11Z,14Z,17Z)-2OH(5S,6R)); PA(a-21:0/20:5(5Z,8Z,10E,14Z,17Z)-OH(12)); PA(a-21:0/20:5(5Z,8Z,11Z,14Z,16E)-OH(18)); PA(a-21:0/20:5(5Z,8Z,11Z,14Z,16E)-OH(18R)); PA(a-21:0/20:5(6E,8Z,11Z,14Z,17Z)-OH(5)); PA(a-21:0/20:5(7Z,9Z,11E,13E,17Z)-3OH(5,6,15)); PA(a-21:0/21:0); PA(a-21:0/22:0); PA(a-21:0/22:5(4Z,7Z,10Z,13Z,19Z)-O(16,17)); PA(a-21:0/22:6(4Z,7Z,10Z,12E,16Z,19Z)-OH(14)); PA(a-21:0/22:6(4Z,7Z,10Z,13E,15E,19Z)-OH(17)); PA(a-21:0/22:6(4Z,7Z,11E,13Z,15E,19Z)-2OH(10S,17)); PA(a-21:0/22:6(4Z,8Z,10Z,13Z,16Z,19Z)-OH(7)); PA(a-21:0/22:6(5Z,7Z,10Z,13Z,16Z,19Z)-OH(4)); PA(a-21:0/22:6(5Z,8E,10Z,13Z,15E,19Z)-2OH(7S, 17S)); PA(a-21:0/5-iso PGF2VI); PA(a-21:0/6 keto-PGF1alpha); PA(a-21:0/8:0); PA(a-21:0/a-13:0); PA(a-21:0/a-15:0); PA(a-21:0/a-17:0); PA(a-21:0/a-21:0); PA(a-21:0/a-25:0); PA(a-21:0/i-12:0); PA(a-21:0/i-13:0); PA(a-21:0/i-14:0); PA(a-21:0/i-15:0); PA(a-21:0/i-16:0); PA(a-21:0/i-17:0); PA(a-21:0/i-18:0); PA(a-21:0/i-19:0); PA(a-21:0/i-20:0); PA(a-21:0/i-21:0); PA(a-21:0/i-22:0); PA(a-21:0/i-24:0); PA(a-21:0/LTE4); PA(a-21:0/PGD1); PA(a-21:0/PGD2); PA(a-21:0/PGE1); PA(a-21:0/PGE2); PA(a-21:0/PGF1alpha); PA(a-21:0/PGF2alpha); PA(a-21:0/PGJ2); PA(a-21:0/TXB2); PA(a-25:0/10:0); PA(a-25:0/12:0); PA(a-25:0/13:0); PA(a-25:0/14:0); PA(a-25:0/15:0); PA(a-25:0/16:0); PA(a-25:0/17:0); PA(a-25:0/18:0); PA(a-25:0/18:1(12Z)-2OH(9,10)); PA(a-25:0/18:1(12Z)-O(9S,10R)); PA(a-25:0/18:1(9Z)-O(12,13)); PA(a-25:0/18:2(10E,12Z)+=O(9)); PA(a-25:0/18:2(9Z,11E)+=O(13)); PA(a-25:0/18:3(10,12,15)-OH(9)); PA(a-25:0/18:3(9,11,15)-OH(13)); PA(a-25:0/19:0); PA(a-25:0/20:0); PA(a-25:0/20:3(5Z,11Z,14Z)-O(8,9)); PA(a-25:0/20:3(5Z,8Z,11Z)-O(14R,15S)); PA(a-25:0/20:3(5Z,8Z,14Z)-O(11S,12R)); PA(a-25:0/20:3(6,8,11)-OH(5)); PA(a-25:0/20:3(8Z,11Z,14Z)-2OH(5,6)); PA(a-25:0/20:3(8Z,11Z,14Z)-O(5,6)); PA(a-25:0/20:4(5E,8Z,12Z,14Z)-OH(11R)); PA(a-25:0/20:4(5Z,7E,11Z,14Z)-OH(9)); PA(a-25:0/20:4(5Z,8Z,10E,14Z)-OH(12S)); PA(a-25:0/20:4(5Z,8Z,11Z,13E)+=O(15)); PA(a-25:0/20:4(5Z,8Z,11Z,13E)-OH(15S)); PA(a-25:0/20:4(5Z,8Z,11Z,14Z)-OH(16R)); PA(a-25:0/20:4(5Z,8Z,11Z,14Z)-OH(17)); PA(a-25:0/20:4(5Z,8Z,11Z,14Z)-OH(18R)); PA(a-25:0/20:4(5Z,8Z,11Z,14Z)-OH(19S)); PA(a-25:0/20:4(5Z,8Z,11Z,14Z)-OH(20)); PA(a-25:0/20:4(6E,8Z,11Z,13E)-2OH(5S,15S)); PA(a-25:0/20:4(6E,8Z,11Z,14Z)+=O(5)); PA(a-25:0/20:4(6E,8Z,11Z,14Z)-OH(5S)); PA(a-25:0/20:4(6Z,8E,10E,14Z)-2OH(5S,12R)); PA(a-25:0/20:4(7E,9E,11Z,13E)-3OH(5S,6R,15S)); PA(a-25:0/20:4(8Z,11Z,14Z,17Z)-2OH(5S,6R)); PA(a-25:0/20:5(5Z,8Z,10E,14Z,17Z)-OH(12)); PA(a-25:0/20:5(5Z,8Z,11Z,14Z,16E)-OH(18)); PA(a-25:0/20:5(5Z,8Z,11Z,14Z,16E)-OH(18R)); PA(a-25:0/20:5(6E,8Z,11Z,14Z,17Z)-OH(5)); PA(a-25:0/20:5(7Z,9Z,11E,13E,17Z)-3OH(5,6,15)); PA(a-25:0/21:0); PA(a-25:0/22:0); PA(a-25:0/22:5(4Z,7Z,10Z,13Z,19Z)-O(16,17)); PA(a-25:0/22:6(4Z,7Z,10Z,12E,16Z,19Z)-OH(14)); PA(a-25:0/22:6(4Z,7Z,10Z,13E,15E,19Z)-OH(17)); PA(a-25:0/22:6(4Z,7Z,11E,13Z,15E,19Z)-2OH(10S,17)); PA(a-25:0/22:6(4Z,8Z,10Z,13Z,16Z,19Z)-OH(7)); PA(a-25:0/22:6(5Z,7Z,10Z,13Z,16Z,19Z)-OH(4)); PA(a-25:0/22:6(5Z,8E,10Z,13Z,15E,19Z)-2OH(7S, 17S)); PA(a-25:0/5-iso PGF2VI); PA(a-25:0/6 keto-PGF1alpha); PA(a-25:0/8:0); PA(a-25:0/a-13:0); PA(a-25:0/a-15:0); PA(a-25:0/a-17:0); PA(a-25:0/a-21:0); PA(a-25:0/a-25:0); PA(a-25:0/i-12:0); PA(a-25:0/i-13:0); PA(a-25:0/i-14:0); PA(a-25:0/i-15:0); PA(a-25:0/i-16:0); PA(a-25:0/i-17:0); PA(a-25:0/i-18:0); PA(a-25:0/i-19:0); PA(a-25:0/i-20:0); PA(a-25:0/i-21:0); PA(a-25:0/i-22:0); PA(a-25:0/i-24:0); PA(a-25:0/LTE4); PA(a-25:0/PGD1); PA(a-25:0/PGD2); PA(a-25:0/PGE1); PA(a-25:0/PGE2); PA(a-25:0/PGF1alpha); PA(a-25:0/PGF2alpha); PA(a-25:0/PGJ2); PA(a-25:0/TXB2); PA(i-12:0/18:1(12Z)-2OH(9,10)); PA(i-12:0/18:1(12Z)-O(9S,10R)); PA(i-12:0/18:1(9Z)-O(12,13)); PA(i-12:0/18:2(10E,12Z)+=O(9)); PA(i-12:0/18:2(9Z,11E)+=O(13)); PA(i-12:0/18:2(9Z,11Z)); PA(i-12:0/18:3(10,12,15)-OH(9)); PA(i-12:0/18:3(9,11,15)-OH(13)); PA(i-12:0/20:3(5Z,11Z,14Z)-O(8,9)); PA(i-12:0/20:3(5Z,8Z,11Z)-O(14R,15S)); PA(i-12:0/20:3(5Z,8Z,14Z)-O(11S,12R)); PA(i-12:0/20:3(6,8,11)-OH(5)); PA(i-12:0/20:3(8Z,11Z,14Z)-2OH(5,6)); PA(i-12:0/20:3(8Z,11Z,14Z)-O(5,6)); PA(i-12:0/20:4(5E,8Z,12Z,14Z)-OH(11R)); PA(i-12:0/20:4(5Z,7E,11Z,14Z)-OH(9)); PA(i-12:0/20:4(5Z,8Z,10E,14Z)-OH(12S)); PA(i-12:0/20:4(5Z,8Z,11Z,13E)+=O(15)); PA(i-12:0/20:4(5Z,8Z,11Z,13E)-OH(15S)); PA(i-12:0/20:4(5Z,8Z,11Z,14Z)-OH(16R)); PA(i-12:0/20:4(5Z,8Z,11Z,14Z)-OH(17)); PA(i-12:0/20:4(5Z,8Z,11Z,14Z)-OH(18R)); PA(i-12:0/20:4(5Z,8Z,11Z,14Z)-OH(19S)); PA(i-12:0/20:4(5Z,8Z,11Z,14Z)-OH(20)); PA(i-12:0/20:4(6E,8Z,11Z,13E)-2OH(5S,15S)); PA(i-12:0/20:4(6E,8Z,11Z,14Z)+=O(5)); PA(i-12:0/20:4(6E,8Z,11Z,14Z)-OH(5S)); PA(i-12:0/20:4(6Z,8E,10E,14Z)-2OH(5S,12R)); PA(i-12:0/20:4(7E,9E,11Z,13E)-3OH(5S,6R,15S)); PA(i-12:0/20:4(8Z,11Z,14Z,17Z)-2OH(5S,6R)); PA(i-12:0/20:5(5Z,8Z,10E,14Z,17Z)-OH(12)); PA(i-12:0/20:5(5Z,8Z,11Z,14Z,16E)-OH(18)); PA(i-12:0/20:5(5Z,8Z,11Z,14Z,16E)-OH(18R)); PA(i-12:0/20:5(6E,8Z,11Z,14Z,17Z)-OH(5)); PA(i-12:0/20:5(7Z,9Z,11E,13E,17Z)-3OH(5,6,15)); PA(i-12:0/22:5(4Z,7Z,10Z,13Z,19Z)-O(16,17)); PA(i-12:0/22:6(4Z,7Z,10Z,12E,16Z,19Z)-OH(14)); PA(i-12:0/22:6(4Z,7Z,10Z,13E,15E,19Z)-OH(17)); PA(i-12:0/22:6(4Z,7Z,11E,13Z,15E,19Z)-2OH(10S,17)); PA(i-12:0/22:6(4Z,8Z,10Z,13Z,16Z,19Z)-OH(7)); PA(i-12:0/22:6(5Z,7Z,10Z,13Z,16Z,19Z)-OH(4)); PA(i-12:0/22:6(5Z,8E,10Z,13Z,15E,19Z)-2OH(7S, 17S)); PA(i-12:0/5-iso PGF2VI); PA(i-12:0/6 keto-PGF1alpha); PA(i-12:0/a-13:0); PA(i-12:0/a-15:0); PA(i-12:0/a-17:0); PA(i-12:0/a-21:0); PA(i-12:0/a-25:0); PA(i-12:0/i-12:0); PA(i-12:0/i-13:0); PA(i-12:0/i-14:0); PA(i-12:0/i-15:0); PA(i-12:0/i-16:0); PA(i-12:0/i-17:0); PA(i-12:0/i-18:0); PA(i-12:0/i-19:0); PA(i-12:0/i-20:0); PA(i-12:0/i-21:0); PA(i-12:0/i-22:0); PA(i-12:0/i-24:0); PA(i-12:0/LTE4); PA(i-12:0/PGD1); PA(i-12:0/PGD2); PA(i-12:0/PGE1); PA(i-12:0/PGE2); PA(i-12:0/PGF1alpha); PA(i-12:0/PGF2alpha); PA(i-12:0/PGJ2); PA(i-12:0/TXB2); PA(i-13:0/18:1(12Z)-2OH(9,10)); PA(i-13:0/18:1(12Z)-O(9S,10R)); PA(i-13:0/18:1(9Z)-O(12,13)); PA(i-13:0/18:2(10E,12Z)+=O(9)); PA(i-13:0/18:2(9Z,11E)+=O(13)); PA(i-13:0/18:2(9Z,11Z)); PA(i-13:0/18:3(10,12,15)-OH(9)); PA(i-13:0/18:3(9,11,15)-OH(13)); PA(i-13:0/20:3(5Z,11Z,14Z)-O(8,9)); PA(i-13:0/20:3(5Z,8Z,11Z)-O(14R,15S)); PA(i-13:0/20:3(5Z,8Z,14Z)-O(11S,12R)); PA(i-13:0/20:3(6,8,11)-OH(5)); PA(i-13:0/20:3(8Z,11Z,14Z)-2OH(5,6)); PA(i-13:0/20:3(8Z,11Z,14Z)-O(5,6)); PA(i-13:0/20:4(5E,8Z,12Z,14Z)-OH(11R)); PA(i-13:0/20:4(5Z,7E,11Z,14Z)-OH(9)); PA(i-13:0/20:4(5Z,8Z,10E,14Z)-OH(12S)); PA(i-13:0/20:4(5Z,8Z,11Z,13E)+=O(15)); PA(i-13:0/20:4(5Z,8Z,11Z,13E)-OH(15S)); PA(i-13:0/20:4(5Z,8Z,11Z,14Z)-OH(16R)); PA(i-13:0/20:4(5Z,8Z,11Z,14Z)-OH(17)); PA(i-13:0/20:4(5Z,8Z,11Z,14Z)-OH(18R)); PA(i-13:0/20:4(5Z,8Z,11Z,14Z)-OH(19S)); PA(i-13:0/20:4(5Z,8Z,11Z,14Z)-OH(20)); PA(i-13:0/20:4(6E,8Z,11Z,13E)-2OH(5S,15S)); PA(i-13:0/20:4(6E,8Z,11Z,14Z)+=O(5)); PA(i-13:0/20:4(6E,8Z,11Z,14Z)-OH(5S)); PA(i-13:0/20:4(6Z,8E,10E,14Z)-2OH(5S,12R)); PA(i-13:0/20:4(7E,9E,11Z,13E)-3OH(5S,6R,15S)); PA(i-13:0/20:4(8Z,11Z,14Z,17Z)-2OH(5S,6R)); PA(i-13:0/20:5(7Z,9Z,11E,13E,17Z)-3OH(5,6,15)); PA(i-13:0/22:5(4Z,7Z,10Z,13Z,19Z)-O(16,17)); PA(i-13:0/22:6(4Z,7Z,10Z,12E,16Z,19Z)-OH(14)); PA(i-13:0/22:6(4Z,7Z,10Z,13E,15E,19Z)-OH(17)); PA(i-13:0/22:6(4Z,7Z,11E,13Z,15E,19Z)-2OH(10S,17)); PA(i-13:0/22:6(4Z,8Z,10Z,13Z,16Z,19Z)-OH(7)); PA(i-13:0/22:6(5Z,7Z,10Z,13Z,16Z,19Z)-OH(4)); PA(i-13:0/22:6(5Z,8E,10Z,13Z,15E,19Z)-2OH(7S, 17S)); PA(i-13:0/5-iso PGF2VI); PA(i-13:0/6 keto-PGF1alpha); PA(i-13:0/a-13:0); PA(i-13:0/a-15:0); PA(i-13:0/a-17:0); PA(i-13:0/a-21:0); PA(i-13:0/a-25:0); PA(i-13:0/i-12:0); PA(i-13:0/i-13:0); PA(i-13:0/i-14:0); PA(i-13:0/i-15:0); PA(i-13:0/i-16:0); PA(i-13:0/i-17:0); PA(i-13:0/i-18:0); PA(i-13:0/i-19:0); PA(i-13:0/i-20:0); PA(i-13:0/i-21:0); PA(i-13:0/i-22:0); PA(i-13:0/i-24:0); PA(i-13:0/LTE4); PA(i-13:0/PGD1); PA(i-13:0/PGD2); PA(i-13:0/PGE1); PA(i-13:0/PGE2); PA(i-13:0/PGF1alpha); PA(i-13:0/PGF2alpha); PA(i-13:0/PGJ2); PA(i-13:0/TXB2); PA(i-14:0/18:1(12Z)-2OH(9,10)); PA(i-14:0/18:1(12Z)-O(9S,10R)); PA(i-14:0/18:1(9Z)-O(12,13)); PA(i-14:0/18:2(10E,12Z)+=O(9)); PA(i-14:0/18:2(9Z,11E)+=O(13)); PA(i-14:0/18:3(10,12,15)-OH(9)); PA(i-14:0/18:3(9,11,15)-OH(13)); PA(i-14:0/20:3(5Z,11Z,14Z)-O(8,9)); PA(i-14:0/20:3(5Z,8Z,11Z)-O(14R,15S)); PA(i-14:0/20:3(5Z,8Z,14Z)-O(11S,12R)); PA(i-14:0/20:3(6,8,11)-OH(5)); PA(i-14:0/20:3(8Z,11Z,14Z)-2OH(5,6)); PA(i-14:0/20:3(8Z,11Z,14Z)-O(5,6)); PA(i-14:0/20:4(5E,8Z,12Z,14Z)-OH(11R)); PA(i-14:0/20:4(5Z,7E,11Z,14Z)-OH(9)); PA(i-14:0/20:4(5Z,8Z,10E,14Z)-OH(12S)); PA(i-14:0/20:4(5Z,8Z,11Z,13E)+=O(15)); PA(i-14:0/20:4(5Z,8Z,11Z,13E)-OH(15S)); PA(i-14:0/20:4(5Z,8Z,11Z,14Z)-OH(16R)); PA(i-14:0/20:4(5Z,8Z,11Z,14Z)-OH(17)); PA(i-14:0/20:4(5Z,8Z,11Z,14Z)-OH(18R)); PA(i-14:0/20:4(5Z,8Z,11Z,14Z)-OH(19S)); PA(i-14:0/20:4(5Z,8Z,11Z,14Z)-OH(20)); PA(i-14:0/20:4(6E,8Z,11Z,13E)-2OH(5S,15S)); PA(i-14:0/20:4(6E,8Z,11Z,14Z)+=O(5)); PA(i-14:0/20:4(6E,8Z,11Z,14Z)-OH(5S)); PA(i-14:0/20:4(6Z,8E,10E,14Z)-2OH(5S,12R)); PA(i-14:0/20:4(7E,9E,11Z,13E)-3OH(5S,6R,15S)); PA(i-14:0/20:4(8Z,11Z,14Z,17Z)-2OH(5S,6R)); PA(i-14:0/20:5(5Z,8Z,10E,14Z,17Z)-OH(12)); PA(i-14:0/20:5(5Z,8Z,11Z,14Z,16E)-OH(18)); PA(i-14:0/20:5(5Z,8Z,11Z,14Z,16E)-OH(18R)); PA(i-14:0/20:5(6E,8Z,11Z,14Z,17Z)-OH(5)); PA(i-14:0/20:5(7Z,9Z,11E,13E,17Z)-3OH(5,6,15)); PA(i-14:0/22:5(4Z,7Z,10Z,13Z,19Z)-O(16,17)); PA(i-14:0/22:6(4Z,7Z,10Z,12E,16Z,19Z)-OH(14)); PA(i-14:0/22:6(4Z,7Z,10Z,13E,15E,19Z)-OH(17)); PA(i-14:0/22:6(4Z,7Z,11E,13Z,15E,19Z)-2OH(10S,17)); PA(i-14:0/22:6(4Z,8Z,10Z,13Z,16Z,19Z)-OH(7)); PA(i-14:0/22:6(5Z,7Z,10Z,13Z,16Z,19Z)-OH(4)); PA(i-14:0/22:6(5Z,8E,10Z,13Z,15E,19Z)-2OH(7S, 17S)); PA(i-14:0/5-iso PGF2VI); PA(i-14:0/6 keto-PGF1alpha); PA(i-14:0/a-13:0); PA(i-14:0/a-15:0); PA(i-14:0/a-17:0); PA(i-14:0/i-12:0); PA(i-14:0/i-13:0); PA(i-14:0/i-14:0); PA(i-14:0/i-15:0); PA(i-14:0/i-16:0); PA(i-14:0/i-17:0); PA(i-14:0/LTE4); PA(i-14:0/PGD1); PA(i-14:0/PGD2); PA(i-14:0/PGE1); PA(i-14:0/PGE2); PA(i-14:0/PGF1alpha); PA(i-14:0/PGF2alpha); PA(i-14:0/PGJ2); PA(i-14:0/TXB2); PA(i-15:0/18:1(12Z)-2OH(9,10)); PA(i-15:0/18:1(12Z)-O(9S,10R)); PA(i-15:0/18:1(9Z)-O(12,13)); PA(i-15:0/18:2(10E,12Z)+=O(9)); PA(i-15:0/18:2(9Z,11E)+=O(13)); PA(i-15:0/18:3(10,12,15)-OH(9)); PA(i-15:0/18:3(9,11,15)-OH(13)); PA(i-15:0/20:3(5Z,11Z,14Z)-O(8,9)); PA(i-15:0/20:3(5Z,8Z,11Z)-O(14R,15S)); PA(i-15:0/20:3(5Z,8Z,14Z)-O(11S,12R)); PA(i-15:0/20:3(6,8,11)-OH(5)); PA(i-15:0/20:3(8Z,11Z,14Z)-2OH(5,6)); PA(i-15:0/20:3(8Z,11Z,14Z)-O(5,6)); PA(i-15:0/20:4(5E,8Z,12Z,14Z)-OH(11R)); PA(i-15:0/20:4(5Z,7E,11Z,14Z)-OH(9)); PA(i-15:0/20:4(5Z,8Z,10E,14Z)-OH(12S)); PA(i-15:0/20:4(5Z,8Z,11Z,13E)+=O(15)); PA(i-15:0/20:4(5Z,8Z,11Z,13E)-OH(15S)); PA(i-15:0/20:4(5Z,8Z,11Z,14Z)-OH(16R)); PA(i-15:0/20:4(5Z,8Z,11Z,14Z)-OH(17)); PA(i-15:0/20:4(5Z,8Z,11Z,14Z)-OH(18R)); PA(i-15:0/20:4(5Z,8Z,11Z,14Z)-OH(19S)); PA(i-15:0/20:4(5Z,8Z,11Z,14Z)-OH(20)); PA(i-15:0/20:4(6E,8Z,11Z,13E)-2OH(5S,15S)); PA(i-15:0/20:4(6E,8Z,11Z,14Z)+=O(5)); PA(i-15:0/20:4(6E,8Z,11Z,14Z)-OH(5S)); PA(i-15:0/20:4(6Z,8E,10E,14Z)-2OH(5S,12R)); PA(i-15:0/20:4(7E,9E,11Z,13E)-3OH(5S,6R,15S)); PA(i-15:0/20:4(8Z,11Z,14Z,17Z)-2OH(5S,6R)); PA(i-15:0/20:5(5Z,8Z,10E,14Z,17Z)-OH(12)); PA(i-15:0/20:5(5Z,8Z,11Z,14Z,16E)-OH(18)); PA(i-15:0/20:5(5Z,8Z,11Z,14Z,16E)-OH(18R)); PA(i-15:0/20:5(6E,8Z,11Z,14Z,17Z)-OH(5)); PA(i-15:0/20:5(7Z,9Z,11E,13E,17Z)-3OH(5,6,15)); PA(i-15:0/22:5(4Z,7Z,10Z,13Z,19Z)-O(16,17)); PA(i-15:0/22:6(4Z,7Z,10Z,12E,16Z,19Z)-OH(14)); PA(i-15:0/22:6(4Z,7Z,10Z,13E,15E,19Z)-OH(17)); PA(i-15:0/22:6(4Z,7Z,11E,13Z,15E,19Z)-2OH(10S,17)); PA(i-15:0/22:6(4Z,8Z,10Z,13Z,16Z,19Z)-OH(7)); PA(i-15:0/22:6(5Z,7Z,10Z,13Z,16Z,19Z)-OH(4)); PA(i-15:0/22:6(5Z,8E,10Z,13Z,15E,19Z)-2OH(7S, 17S)); PA(i-15:0/5-iso PGF2VI); PA(i-15:0/6 keto-PGF1alpha); PA(i-15:0/LTE4); PA(i-15:0/PGD1)